Pentose and glucuronate interconversions in Mycobacterium tuberculosis K
Subsystem of 1249615.4 (emmamglass/PATHGENN), a genome-scale metabolic model of Mycobacterium tuberculosis K. It holds 4 reactions and 8 genes.
The model file names no subsystems; reactions are grouped by the subsystem or pathway that their identifiers have in BiGG, VMH, KEGG or MetaCyc, so a group may be only a fragment of its pathway.
The model names genes by KEGG entries, such as mtc:MT1022. These are probably homologs, not this organism's own genes.

1. GALU, EC 2.7.7.9
   UTP + Glucose-1-phosphate <=> UDP-glucose + PPi  (cytosol)
   Genes: mtc:MT1022 or dao:Desac_2149

2. 2,5-dioxopentanoate:NADP+ 5-oxidoreductase, EC 1.2.1.26, 1.2.1.3
   2,5-Dioxopentanoate + H2O + NADP <=> NADPH + 2-Oxoglutarate + 2 H+  (cytosol)
   Genes: mtu:Rv0147 or mte:CCDC5079_0710 or mte:CCDC5079_0208

3. 2-Dehydro-3-deoxy-D-gluconate:NAD+ 5-oxidoreductase, EC 1.1.1.125, 1.1.1.127
   2-keto-3-deoxygluconate + NAD <=> 2,5-Diketo-3-deoxy-D-gluconate + NADH + H+  (cytosol)
   Genes: mtc:MT1753.1 or now:GBF35_26585

4. Xylulokinase, EC 2.7.1.17
   D-Lyxulose + ATP <=> ADP + H+ + D-Xylulose5-phosphate  (cytosol)
   Genes: mtu:Rv0729

Genes: mtc:MT1022, dao:Desac_2149, mtu:Rv0147, mte:CCDC5079_0710, mte:CCDC5079_0208, mtc:MT1753.1, now:GBF35_26585, mtu:Rv0729